Transport, periplasmatic in Salmonella enterica subsp enterica serovar Agona str 23 F 01 (part 2 of 2)
Subsystem of AGORA2 Salmonella enterica subsp enterica serovar Agona str 23 F 01, a genome-scale metabolic model of Salmonella enterica subsp enterica serovar Agona str 23 F 01, version 2.01. It holds 433 reactions.

214. glycerol-3-phosphate transport in via proton symport irreversible, periplasmatic
   Glycerol 3-phosphate [periplasm] + H+ [periplasm] -> Glycerol 3-phosphate [cytosol] + H+ [cytosol]

215. Gly-Cys diffusion extracellular to periplasm
   Gly-Cys [extracellular space] <-> Gly-Cys [periplasm]

216. Gly-Cys ABC transporter, periplasmatic
   ATP [cytosol] + Gly-Cys [periplasm] + H2O [cytosol] -> ADP [cytosol] + Gly-Cys [cytosol] + H+ [cytosol] + phosphate [cytosol]

217. Glycerol diffusion extracellular to periplasm
   Glycerol [extracellular space] <-> Glycerol [periplasm]

218. Glycerol Transport via Channel, periplasmatic
   Glycerol [cytosol] <-> Glycerol [periplasm]

219. Glycyl-L-glutamine diffusion extracellular to periplasm
   Glycyl-L-glutamine [extracellular space] <-> Glycyl-L-glutamine [periplasm]

220. Glycyl-L-glutamine transport via ABC system, periplasmatic
   ATP [cytosol] + Glycyl-L-glutamine [periplasm] + H2O [cytosol] -> ADP [cytosol] + Glycyl-L-glutamine [cytosol] + H+ [cytosol] + phosphate [cytosol]

221. Glycyl-L-glutamate diffusion extracellular to periplasm
   Glycyl-L-glutamate [extracellular space] <-> Glycyl-L-glutamate [periplasm]

222. Glycyl-L-glutamate transport via ABC system, periplasmatic
   ATP [cytosol] + Glycyl-L-glutamate [periplasm] + H2O [cytosol] -> ADP [cytosol] + Glycyl-L-glutamate [cytosol] + H+ [cytosol] + phosphate [cytosol]

223. Glycylleucine diffusion extracellular to periplasm
   Glycylleucine [extracellular space] <-> Glycylleucine [periplasm]

224. Transport of Glycylleucine by the Apical Pept1 Amino Acid Transporters, periplasmatic
   Glycylleucine [periplasm] + H+ [periplasm] -> Glycylleucine [cytosol] + H+ [cytosol]

225. Glycyl-L-methionine diffusion extracellular to periplasm
   Glycyl-L-methionine [extracellular space] <-> Glycyl-L-methionine [periplasm]

226. Glycyl-L-methionine transport via ABC system, periplasmatic
   ATP [cytosol] + Glycyl-L-methionine [periplasm] + H2O [cytosol] -> ADP [cytosol] + Glycyl-L-methionine [cytosol] + H+ [cytosol] + phosphate [cytosol]

227. Glycylphenylalanine diffusion extracellular to periplasm
   Glycylphenylalanine [extracellular space] <-> Glycylphenylalanine [periplasm]

228. Glycyl-L-phenylalanine transport via ABC system, periplasmatic
   ATP [cytosol] + Glycylphenylalanine [periplasm] + H2O [cytosol] -> ADP [cytosol] + Glycylphenylalanine [cytosol] + H+ [cytosol] + phosphate [cytosol]

229. Glycylproline diffusion extracellular to periplasm
   Glycylproline [extracellular space] <-> Glycylproline [periplasm]

230. Glycyl-L-proline transport via ABC system, periplasmatic
   ATP [cytosol] + Glycylproline [periplasm] + H2O [cytosol] -> ADP [cytosol] + Glycylproline [cytosol] + H+ [cytosol] + phosphate [cytosol]

231. Glycyl-L-tyrosine diffusion extracellular to periplasm
   Glycyl-L-tyrosine [extracellular space] <-> Glycyl-L-tyrosine [periplasm]

232. Glycyl-L-tyrosine transport via ABC system, periplasmatic
   ATP [cytosol] + Glycyl-L-tyrosine [periplasm] + H2O [cytosol] -> ADP [cytosol] + Glycyl-L-tyrosine [cytosol] + H+ [cytosol] + phosphate [cytosol]

233. Glycine diffusion extracellular to periplasm
   Glycine [extracellular space] <-> Glycine [periplasm]

234. Glycine Reversible Transport via Proton Symport, periplasmatic
   Glycine [periplasm] + H+ [periplasm] <-> Glycine [cytosol] + H+ [cytosol]

235. Guanosine diffusion extracellular to periplasm
   Guanosine [extracellular space] <-> Guanosine [periplasm]

236. Guanosine Transport in via Proton Symport Reversible, periplasmatic
   Guanosine [periplasm] + H+ [periplasm] <-> Guanosine [cytosol] + H+ [cytosol]

237. Water diffusion extracellular to periplasm
   H2O [extracellular space] <-> H2O [periplasm]

238. H2O Transport via Diffusion, periplasmatic
   H2O [periplasm] <-> H2O [cytosol]

239. Hydrogen sulfide diffusion extracellular to periplasm
   Hydrogen sulfide [extracellular space] <-> Hydrogen sulfide [periplasm]

240. h2s transport (diffusion), periplasmatic
   Hydrogen sulfide [periplasm] <-> Hydrogen sulfide [cytosol]

241. Hexadecanoate (n-C16:0) diffusion extracellular to periplasm
   Hexadecanoate (n-C16:0) [extracellular space] <-> Hexadecanoate (n-C16:0) [periplasm]

242. Hexadecanoate transport via proton symport, periplasmatic
   H+ [periplasm] + Hexadecanoate (n-C16:0) [periplasm] -> H+ [cytosol] + Hexadecanoate (n-C16:0) [cytosol]

243. Mercury (Hg+2) ABC transporter, periplasmatic
   ATP [cytosol] + H2O [cytosol] + Hg2+ [cytosol] -> ADP [cytosol] + H+ [cytosol] + Hg2+ [periplasm] + phosphate [cytosol]

244. Hg2+ diffusion extracellular to periplasm
   Hg2+ [extracellular space] <-> Hg2+ [periplasm]

245. L-histidine diffusion extracellular to periplasm
   L-histidine [extracellular space] <-> L-histidine [periplasm]

246. Transport of L-Histidine by Y+ Transporter, periplasmatic
   L-histidine [cytosol] <-> L-histidine [periplasm]

247. L-histidine transport via ABC system, periplasmatic, EC 3.6.3.21
   ATP [cytosol] + H2O [cytosol] + L-histidine [periplasm] -> ADP [cytosol] + H+ [cytosol] + L-histidine [cytosol] + phosphate [cytosol]

248. L histidine transport in via proton symport, periplasmatic
   H+ [periplasm] + L-histidine [periplasm] -> H+ [cytosol] + L-histidine [cytosol]

249. Hypoxanthine diffusion extracellular to periplasm
   Hypoxanthine [extracellular space] <-> Hypoxanthine [periplasm]

250. Hypoxanthine transport irreversible, periplasmatic
   Hypoxanthine [periplasm] -> Hypoxanthine [cytosol]

251. proton diffusion extracellular to periplasm
   H+ [extracellular space] <-> H+ [periplasm]

252. L-Idonate diffusion extracellular to periplasm
   L-Idonate [extracellular space] <-> L-Idonate [periplasm]

253. L-idonate transport via proton symport, reversible, periplasmatic, EC 3.6.3
   H+ [periplasm] + L-Idonate [periplasm] <-> H+ [cytosol] + L-Idonate [cytosol]

254. L-isoleucine diffusion extracellular to periplasm
   L-isoleucine [extracellular space] <-> L-isoleucine [periplasm]

255. L-isoleucine transport via ABC system, periplasmatic
   ATP [cytosol] + H2O [cytosol] + L-isoleucine [periplasm] -> ADP [cytosol] + H+ [cytosol] + L-isoleucine [cytosol] + phosphate [cytosol]

256. L-isoleucine reversible transport via proton symport, periplasmatic
   H+ [periplasm] + L-isoleucine [periplasm] <-> H+ [cytosol] + L-isoleucine [cytosol]

257. myo-inositol diffusion extracellular to periplasm
   myo-inositol [extracellular space] <-> myo-inositol [periplasm]

258. Transport of Inositol via Proton Symport, periplasmatic
   H+ [periplasm] + myo-inositol [periplasm] <-> H+ [cytosol] + myo-inositol [cytosol]

259. Inosine diffusion extracellular to periplasm
   Inosine [extracellular space] <-> Inosine [periplasm]

260. Inosine Transport in via Proton Symport, Reversible, periplasmatic
   H+ [periplasm] + Inosine [periplasm] <-> H+ [cytosol] + Inosine [cytosol]

261. Isoniazid diffusion extracellular to periplasm
   Isoniazid [extracellular space] <-> Isoniazid [periplasm]

262. Isoniazid permease, periplasmatic
   Isoniazid [periplasm] <-> Isoniazid [cytosol]

263. potassium diffusion extracellular to periplasm
   potassium [extracellular space] <-> potassium [periplasm]

264. potassium transport via uniport reversible (facilitated diffusion), periplasmatic
   potassium [periplasm] <-> potassium [cytosol]

265. potassium proton antiporter irreversible, periplasmatic
   H+ [periplasm] + potassium [cytosol] -> H+ [cytosol] + potassium [periplasm]

266. D-lactate diffusion extracellular to periplasm
   D-lactate [extracellular space] <-> D-lactate [periplasm]

267. D-Lactate Transport via Proton Symport, periplasmatic
   H+ [periplasm] + D-lactate [periplasm] <-> H+ [cytosol] + D-lactate [cytosol]

268. L-lactate diffusion extracellular to periplasm
   L-lactate [extracellular space] <-> L-lactate [periplasm]

269. L-Lactate Reversible Transport via Proton Symport, periplasmatic
   H+ [periplasm] + L-lactate [periplasm] <-> H+ [cytosol] + L-lactate [cytosol]

270. L-leucine diffusion extracellular to periplasm
   L-leucine [extracellular space] <-> L-leucine [periplasm]

271. L-leucine transport via ABC system, periplasmatic
   ATP [cytosol] + H2O [cytosol] + L-leucine [periplasm] -> ADP [cytosol] + H+ [cytosol] + L-leucine [cytosol] + phosphate [cytosol]

272. L-leucine reversible transport via proton symport, periplasmatic
   H+ [periplasm] + L-leucine [periplasm] <-> H+ [cytosol] + L-leucine [cytosol]

273. Glycodeoxycholic Acid diffusion extracellular to periplasm
   Glycodeoxycholic Acid [extracellular space] <-> Glycodeoxycholic Acid [periplasm]

274. Maltohexaose diffusion extracellular to periplasm
   Maltohexaose [extracellular space] <-> Maltohexaose [periplasm]

275. maltohexaose transport via ABC system, periplasmatic
   ATP [cytosol] + H2O [cytosol] + Maltohexaose [periplasm] -> ADP [cytosol] + H+ [cytosol] + Maltohexaose [cytosol] + phosphate [cytosol]

276. maltotriose diffusion extracellular to periplasm
   maltotriose [extracellular space] <-> maltotriose [periplasm]

277. Maltotriose transport via ABC system, periplasmatic, EC 3.6.3
   ATP [cytosol] + H2O [cytosol] + maltotriose [periplasm] -> ADP [cytosol] + H+ [cytosol] + maltotriose [cytosol] + phosphate [cytosol]

278. Maltose diffusion extracellular to periplasm
   Maltose [extracellular space] <-> Maltose [periplasm]

279. maltose transport via ABC system, periplasmatic, EC 3.6.3.19
   ATP [cytosol] + H2O [cytosol] + Maltose [periplasm] -> ADP [cytosol] + H+ [cytosol] + Maltose [cytosol] + phosphate [cytosol]

280. maltose transport via PEP:Pyr PTS, periplasmatic
   Maltose [periplasm] + Phosphoenolpyruvate [cytosol] -> Maltose 6-phosphate [cytosol] + Pyruvate [cytosol]

281. (S)-malate(2-) diffusion extracellular to periplasm
   L-malate [extracellular space] <-> L-malate [periplasm]

282. na1[c]/malate symporter, periplasmatic
   L-malate [periplasm] + Sodium [periplasm] <-> L-malate [cytosol] + Sodium [cytosol]

283. L-malate reversible transport via proton symport, periplasmatic
   H+ [periplasm] + L-malate [periplasm] <-> H+ [cytosol] + L-malate [cytosol]

284. Malate transport via proton symport (2 H), periplasmatic
   2 H+ [periplasm] + L-malate [periplasm] -> 2 H+ [cytosol] + L-malate [cytosol]

285. D-Mannose 6-phosphate diffusion extracellular to periplasm
   D-Mannose 6-phosphate [extracellular space] <-> D-Mannose 6-phosphate [periplasm]

286. Mannose-6-phosphate transport via phosphate antiport, periplasmatic
   D-Mannose 6-phosphate [periplasm] + 2 phosphate [cytosol] -> D-Mannose 6-phosphate [cytosol] + 2 phosphate [periplasm]

287. mannotriose (beta-1,4) diffusion extracellular to periplasm
   mannotriose (beta-1,4) [extracellular space] <-> mannotriose (beta-1,4) [periplasm]

288. mannotriose transport via ABC transporter, periplasmatic
   ATP [cytosol] + H2O [cytosol] + mannotriose (beta-1,4) [periplasm] -> ADP [cytosol] + H+ [cytosol] + mannotriose (beta-1,4) [cytosol] + phosphate [cytosol]

289. D-Mannose diffusion extracellular to periplasm
   D-Mannose [extracellular space] <-> D-Mannose [periplasm]

290. mannose transport via ABC transporter, periplasmatic
   ATP [cytosol] + H2O [cytosol] + D-Mannose [periplasm] -> ADP [cytosol] + H+ [cytosol] + D-Mannose [cytosol] + phosphate [cytosol]

291. D-mannose transport via PEP:Pyr PTS, periplasmatic
   D-Mannose [periplasm] + Phosphoenolpyruvate [cytosol] -> D-Mannose 6-phosphate [cytosol] + Pyruvate [cytosol]

292. Melibiose diffusion extracellular to periplasm
   Melibiose [extracellular space] <-> Melibiose [periplasm]

293. melibiose transport via ABC system (import), periplasmatic
   ATP [cytosol] + H2O [cytosol] + Melibiose [periplasm] -> ADP [cytosol] + H+ [cytosol] + Melibiose [cytosol] + phosphate [cytosol]

294. Melibiose transport in via symport, reversible, periplasmatic
   H+ [periplasm] + Melibiose [periplasm] <-> H+ [cytosol] + Melibiose [cytosol]

295. methanol diffusion extracellular to periplasm
   methanol [extracellular space] <-> methanol [periplasm]

296. Methanol Diffusion, periplasmatic
   methanol [periplasm] <-> methanol [cytosol]

297. L-methionyl-L-alanine diffusion extracellular to periplasm
   L-methionyl-L-alanine [extracellular space] <-> L-methionyl-L-alanine [periplasm]

298. L-methionyl-L-alanine transport via ABC system, periplasmatic
   ATP [cytosol] + H2O [cytosol] + L-methionyl-L-alanine [periplasm] -> ADP [cytosol] + H+ [cytosol] + L-methionyl-L-alanine [cytosol] + phosphate [cytosol]

299. L-methionine-R-sulfoxide diffusion extracellular to periplasm
   L-methionine-R-sulfoxide [extracellular space] <-> L-methionine-R-sulfoxide [periplasm]

300. L-methionine R-oxide transport via ABC system, periplasmatic
   ATP [cytosol] + H2O [cytosol] + L-methionine-R-sulfoxide [periplasm] -> ADP [cytosol] + H+ [cytosol] + L-methionine-R-sulfoxide [cytosol] + phosphate [cytosol]

301. L-Methionine Sulfoxide diffusion extracellular to periplasm
   L-Methionine Sulfoxide [extracellular space] <-> L-Methionine Sulfoxide [periplasm]

302. L-methionine S-oxide transport via ABC system, periplasmatic
   ATP [cytosol] + H2O [cytosol] + L-Methionine Sulfoxide [periplasm] -> ADP [cytosol] + H+ [cytosol] + L-Methionine Sulfoxide [cytosol] + phosphate [cytosol]

303. D-Methionine diffusion extracellular to periplasm
   D-Methionine [extracellular space] <-> D-Methionine [periplasm]

304. D-methionine transport via ABC system, periplasmatic
   ATP [cytosol] + H2O [cytosol] + D-Methionine [periplasm] -> ADP [cytosol] + H+ [cytosol] + D-Methionine [cytosol] + phosphate [cytosol]

305. L-methionine diffusion extracellular to periplasm
   L-methionine [extracellular space] <-> L-methionine [periplasm]

306. L-methionine transport via ABC system, periplasmatic
   ATP [cytosol] + H2O [cytosol] + L-methionine [periplasm] -> ADP [cytosol] + H+ [cytosol] + L-methionine [cytosol] + phosphate [cytosol]

307. magnesium diffusion extracellular to periplasm
   magnesium [extracellular space] <-> magnesium [periplasm]

308. magnesium transport via ABC system, periplasmatic
   ATP [cytosol] + H2O [cytosol] + magnesium [periplasm] -> ADP [cytosol] + H+ [cytosol] + magnesium [cytosol] + phosphate [cytosol]

309. magnesium transport in/out via permease (no H+), periplasmatic
   magnesium [cytosol] <-> magnesium [periplasm]

310. Menaquinone Secretion/ Uptake (Menaquinone 8), periplasmatic
   Menaquinone 8 [cytosol] <-> Menaquinone 8 [periplasm]

311. Menaquinone 8 diffusion extracellular to periplasm
   Menaquinone 8 [extracellular space] <-> Menaquinone 8 [periplasm]

312. Mn2+ diffusion extracellular to periplasm
   Mn2+ [extracellular space] <-> Mn2+ [periplasm]

313. manganese transport via ABC system, periplasmatic
   ATP [cytosol] + H2O [cytosol] + Mn2+ [periplasm] -> ADP [cytosol] + H+ [cytosol] + Mn2+ [cytosol] + phosphate [cytosol]

314. D-Mannitol diffusion extracellular to periplasm
   D-Mannitol [extracellular space] <-> D-Mannitol [periplasm]

315. mannitol transport via PEP:Pyr PTS, periplasmatic
   D-Mannitol [periplasm] + Phosphoenolpyruvate [cytosol] -> D-Mannitol 1-phosphate [cytosol] + Pyruvate [cytosol]

316. Sodium diffusion extracellular to periplasm
   Sodium [extracellular space] <-> Sodium [periplasm]

317. sodium transport out via proton antiport, periplasmatic
   H+ [periplasm] + Sodium [cytosol] -> H+ [cytosol] + Sodium [periplasm]

318. Nitrosochloramphenicol diffusion extracellular to periplasm
   Nitrosochloramphenicol [extracellular space] <-> Nitrosochloramphenicol [periplasm]

319. Transport of Ammonium ion, periplasmatic
   Ammonium [periplasm] <-> Ammonium [cytosol]

320. Ammonium diffusion extracellular to periplasm
   Ammonium [extracellular space] <-> Ammonium [periplasm]

321. nickel diffusion extracellular to periplasm
   nickel [extracellular space] <-> nickel [periplasm]

322. nickel transport via ABC system, periplasmatic
   ATP [cytosol] + H2O [cytosol] + nickel [periplasm] -> ADP [cytosol] + H+ [cytosol] + nickel [cytosol] + phosphate [cytosol]

323. NMN diffusion extracellular to periplasm
   NMN [extracellular space] <-> NMN [periplasm]

324. NMN permease, periplasmatic
   NMN [periplasm] -> NMN [cytosol]

325. Nitrite diffusion extracellular to periplasm
   Nitrite [extracellular space] <-> Nitrite [periplasm]

326. nitrite transport in via proton symport, irreversible, periplasmatic
   H+ [periplasm] + Nitrite [periplasm] -> H+ [cytosol] + Nitrite [cytosol]

327. nitrate transport in via nitrite antiport, periplasmatic
   Nitrite [cytosol] + Nitrate [periplasm] -> Nitrite [periplasm] + Nitrate [cytosol]

328. Nitrate diffusion extracellular to periplasm
   Nitrate [extracellular space] <-> Nitrate [periplasm]

329. nitrate transport in via proton symport, periplasmatic
   H+ [periplasm] + Nitrate [periplasm] -> H+ [cytosol] + Nitrate [cytosol]

330. Nitrazepam, Benzalin, Neozepam diffusion extracellular to periplasm
   Nitrazepam, Benzalin, Neozepam [extracellular space] <-> Nitrazepam, Benzalin, Neozepam [periplasm]

331. O2 transport in via diffusion, periplasmatic
   O2 [periplasm] -> O2 [cytosol]

332. O2 diffusion extracellular to periplasm
   O2 [extracellular space] <-> O2 [periplasm]

333. Oxaloacetate diffusion extracellular to periplasm, EC 5.3.2.2
   Oxaloacetate [extracellular space] <-> Oxaloacetate [periplasm]

334. Oxaloacetate transport in via proton symport reversible, periplasmatic
   H+ [periplasm] + Oxaloacetate [periplasm] <-> H+ [cytosol] + Oxaloacetate [cytosol]

335. octadecanoate (n-C18:0) diffusion extracellular to periplasm
   octadecanoate (n-C18:0) [extracellular space] <-> octadecanoate (n-C18:0) [periplasm]

336. Octadecanoate transport via proton symport, periplasmatic
   H+ [periplasm] + octadecanoate (n-C18:0) [periplasm] -> H+ [cytosol] + octadecanoate (n-C18:0) [cytosol]

337. Oxalate secretion by diffusion, periplasmatic
   oxalate(2-) [cytosol] -> oxalate(2-) [periplasm]

338. oxalate(2-) diffusion extracellular to periplasm
   oxalate(2-) [extracellular space] <-> oxalate(2-) [periplasm]

339. Lead diffusion extracellular to periplasm
   Lead [extracellular space] <-> Lead [periplasm]

340. Lead (Pb+2) ABC transporter, periplasmatic
   ATP [cytosol] + H2O [cytosol] + Lead [cytosol] -> ADP [cytosol] + H+ [cytosol] + Lead [periplasm] + phosphate [cytosol]

341. p-Cresol diffusion extracellular to periplasm
   p-Cresol [extracellular space] <-> p-Cresol [periplasm]

342. p-cresol transport via proton symport, periplasmatic
   H+ [periplasm] + p-Cresol [periplasm] <-> H+ [cytosol] + p-Cresol [cytosol]

343. Protoheme diffusion extracellular to periplasm
   Protoheme [extracellular space] <-> Protoheme [periplasm]

344. Heme transport via ABC system, periplasmatic
   ATP [cytosol] + H2O [cytosol] + Protoheme [periplasm] -> ADP [cytosol] + H+ [cytosol] + Protoheme [cytosol] + phosphate [cytosol]

345. L-phenylalanine diffusion extracellular to periplasm
   L-phenylalanine [extracellular space] <-> L-phenylalanine [periplasm]

346. L-phenylalanine transport via proton symport, periplasmatic
   H+ [periplasm] + L-phenylalanine [periplasm] -> H+ [cytosol] + L-phenylalanine [cytosol]

347. Transport of L-Phenylalanine  via Diffusion, periplasmatic
   L-phenylalanine [periplasm] <-> L-phenylalanine [cytosol]

348. Pimelate diffusion extracellular to periplasm
   Pimelate [extracellular space] <-> Pimelate [periplasm]

349. pimelate transport via diffusion, reversible, periplasmatic
   Pimelate [periplasm] <-> Pimelate [cytosol]

350. phosphate transport via ABC system, periplasmatic
   ATP [cytosol] + H2O [cytosol] + phosphate [periplasm] -> ADP [cytosol] + H+ [cytosol] + 2 phosphate [cytosol]

351. PIt6b irreversible, periplasmatic
   H+ [periplasm] + phosphate [periplasm] -> H+ [cytosol] + phosphate [cytosol]

352. PIt7ir, periplasmatic
   3 Sodium [periplasm] + phosphate [periplasm] -> 3 Sodium [cytosol] + phosphate [cytosol]

353. hydrogenphosphate diffusion extracellular to periplasm
   phosphate [extracellular space] <-> phosphate [periplasm]

354. (R)-Pantothenate diffusion extracellular to periplasm
   (R)-Pantothenate [extracellular space] <-> (R)-Pantothenate [periplasm]

355. Pantothenate sodium symporter, periplasmatic
   Sodium [periplasm] + (R)-Pantothenate [periplasm] -> Sodium [cytosol] + (R)-Pantothenate [cytosol]

356. Propionate transport via proton symport reversible, periplasmatic
   H+ [cytosol] + Propionate [cytosol] <-> H+ [periplasm] + Propionate [periplasm]

357. propionate diffusion extracellular to periplasm
   Propionate [extracellular space] <-> Propionate [periplasm]

358. Diphosphate exporter, periplasmatic
   Diphosphate [cytosol] -> Diphosphate [periplasm]

359. Diphosphate diffusion extracellular to periplasm
   Diphosphate [extracellular space] <-> Diphosphate [periplasm]

360. Phenylpropanoate diffusion extracellular to periplasm
   Phenylpropanoate [extracellular space] <-> Phenylpropanoate [periplasm]

361. 3-phenylpropionate transport via proton symport, reversible, periplasmatic
   H+ [periplasm] + Phenylpropanoate [periplasm] <-> H+ [cytosol] + Phenylpropanoate [cytosol]

362. L-proline diffusion extracellular to periplasm
   L-proline [extracellular space] <-> L-proline [periplasm]

363. Transport of Proline via Pat4, periplasmatic
   L-proline [periplasm] <-> L-proline [cytosol]

364. L-proline transport via ABC system, periplasmatic
   ATP [cytosol] + H2O [cytosol] + L-proline [periplasm] -> ADP [cytosol] + H+ [cytosol] + phosphate [cytosol] + L-proline [cytosol]

365. L proline transport in via proton symport, periplasmatic
   H+ [periplasm] + L-proline [periplasm] -> H+ [cytosol] + L-proline [cytosol]

366. Na+/Proline-L Symporter, periplasmatic
   Sodium [periplasm] + L-proline [periplasm] -> Sodium [cytosol] + L-proline [cytosol]

367. Putrescine diffusion extracellular to periplasm
   Putrescine [extracellular space] <-> Putrescine [periplasm]

368. Putrescine-ABC transport, periplasmatic, EC 3.6.3.31
   ATP [cytosol] + H2O [cytosol] + Putrescine [periplasm] -> ADP [cytosol] + H+ [cytosol] + phosphate [cytosol] + Putrescine [cytosol]

369. putrescine transport in via proton symport, periplasmatic
   H+ [periplasm] + Putrescine [periplasm] -> H+ [cytosol] + Putrescine [cytosol]

370. pyruvate diffusion extracellular to periplasm
   Pyruvate [extracellular space] <-> Pyruvate [periplasm]

371. D-ribose diffusion extracellular to periplasm
   D-ribose [extracellular space] <-> D-ribose [periplasm]

372. D-ribose transport via ABC system, periplasmatic, EC 3.6.3.17
   ATP [cytosol] + H2O [cytosol] + D-ribose [periplasm] -> ADP [cytosol] + H+ [cytosol] + phosphate [cytosol] + D-ribose [cytosol]

373. D-ribose transport out via ABC system, periplasmatic
   ATP [cytosol] + H2O [cytosol] + D-ribose [cytosol] -> ADP [cytosol] + H+ [cytosol] + phosphate [cytosol] + D-ribose [periplasm]

374. L-Rhamnose diffusion extracellular to periplasm
   L-Rhamnose [extracellular space] <-> L-Rhamnose [periplasm]

375. L-rhamnose transport via proton symport, periplasmatic
   H+ [periplasm] + L-Rhamnose [periplasm] <-> H+ [cytosol] + L-Rhamnose [cytosol]

376. Salicin diffusion extracellular to periplasm
   Salicin [extracellular space] <-> Salicin [periplasm]

377. salicin transport via PEP:Pyr PTS, periplasmatic
   Phosphoenolpyruvate [cytosol] + Salicin [periplasm] -> Pyruvate [cytosol] + Salicin 6-phosphate [cytosol]

378. D-glucitol diffusion extracellular to periplasm
   D-glucitol [extracellular space] <-> D-glucitol [periplasm]

379. D sorbitol transport via PEPPyr PTS, periplasmatic
   Phosphoenolpyruvate [cytosol] + D-glucitol [periplasm] -> Pyruvate [cytosol] + D-Sorbitol 6-phosphate [cytosol]

380. D sorbitol transport in via proton symport, periplasmatic
   H+ [periplasm] + D-glucitol [periplasm] <-> H+ [cytosol] + D-glucitol [cytosol]

381. selenite diffusion extracellular to periplasm
   selenite [extracellular space] <-> selenite [periplasm]

382. selenate diffusion extracellular to periplasm
   selenate [extracellular space] <-> selenate [periplasm]

383. D-serine diffusion extracellular to periplasm
   D-serine [extracellular space] <-> D-serine [periplasm]

384. d_Serine transport via proton symport, periplasmatic
   H+ [periplasm] + D-serine [periplasm] <-> H+ [cytosol] + D-serine [cytosol]

385. L-serine diffusion extracellular to periplasm
   L-serine [extracellular space] <-> L-serine [periplasm]

386. Major Facilitator (Mfs) Tcdb:2.A.18.8.1, periplasmatic
   H+ [periplasm] + L-serine [periplasm] -> H+ [cytosol] + L-serine [cytosol]

387. Major Facilitator (Mfs) Tcdb:2.A.1.44.1, periplasmatic
   L-serine [periplasm] <-> L-serine [cytosol]

388. Siroheme diffusion extracellular to periplasm
   Siroheme [extracellular space] <-> Siroheme [periplasm]

389. Siroheme transport via ABC system, periplasmatic
   ATP [cytosol] + H2O [cytosol] + Siroheme [periplasm] -> ADP [cytosol] + H+ [cytosol] + phosphate [cytosol] + Siroheme [cytosol]

390. sulfate diffusion extracellular to periplasm
   sulfate [extracellular space] <-> sulfate [periplasm]

391. sulfate transport via ABC system, periplasmatic, EC 3.6.3.25
   ATP [cytosol] + H2O [cytosol] + sulfate [periplasm] -> ADP [cytosol] + H+ [cytosol] + phosphate [cytosol] + sulfate [cytosol]

392. Spermidine diffusion extracellular to periplasm
   Spermidine [extracellular space] <-> Spermidine [periplasm]

393. spermidine transport via ABC system, periplasmatic, EC 3.6.3.31
   ATP [cytosol] + H2O [cytosol] + Spermidine [periplasm] -> ADP [cytosol] + H+ [cytosol] + phosphate [cytosol] + Spermidine [cytosol]

394. Sucrose diffusion extracellular to periplasm
   Sucrose [extracellular space] <-> Sucrose [periplasm]

395. sucrose transport via PEP:Pyr PTS, periplasmatic
   Phosphoenolpyruvate [cytosol] + Sucrose [periplasm] -> Pyruvate [cytosol] + Sucrose 6-phosphate [cytosol]

396. Taurine diffusion extracellular to periplasm
   Taurine [extracellular space] <-> Taurine [periplasm]

397. Taurocholate diffusion extracellular to periplasm
   taurocholate [extracellular space] <-> taurocholate [periplasm]

398. taurochenodeoxycholate diffusion extracellular to periplasm
   taurochenodeoxycholate [extracellular space] <-> taurochenodeoxycholate [periplasm]

399. Taurodeoxycholic acid diffusion extracellular to periplasm
   Taurodeoxycholic acid [extracellular space] <-> Taurodeoxycholic acid [periplasm]

400. Thiamin diffusion extracellular to periplasm
   Thiamin [extracellular space] <-> Thiamin [periplasm]

401. thiamine transport via ABC system, periplasmatic
   ATP [cytosol] + H2O [cytosol] + Thiamin [periplasm] -> ADP [cytosol] + H+ [cytosol] + phosphate [cytosol] + Thiamin [cytosol]

402. L-threonine diffusion extracellular to periplasm
   L-threonine [extracellular space] <-> L-threonine [periplasm]

403. L-threonine reversible transport via proton symport, periplasmatic
   H+ [periplasm] + L-threonine [periplasm] <-> H+ [cytosol] + L-threonine [cytosol]

404. Thymidine diffusion extracellular to periplasm
   Thymidine [extracellular space] <-> Thymidine [periplasm]

405. Thymidine Transport in via Proton Symport Reversible, periplasmatic
   H+ [periplasm] + Thymidine [periplasm] <-> H+ [cytosol] + Thymidine [cytosol]

406. Trimethylamine N-oxide diffusion extracellular to periplasm
   Trimethylamine N-oxide [extracellular space] <-> Trimethylamine N-oxide [periplasm]

407. trimethylamine diffusion extracellular to periplasm
   trimethylamine [extracellular space] <-> trimethylamine [periplasm]

408. Trehalose diffusion extracellular to periplasm
   Trehalose [extracellular space] <-> Trehalose [periplasm]

409. trehalose transport via PEP:Pyr PTS, periplasmatic, EC 2.7.1.69
   Phosphoenolpyruvate [cytosol] + Trehalose [periplasm] -> Pyruvate [cytosol] + alpha,alpha-Trehalose 6-phosphate [cytosol]

410. L-tryptophan diffusion extracellular to periplasm
   L-tryptophan [extracellular space] <-> L-tryptophan [periplasm]

411. L-tryptophan reversible transport via proton symport, periplasmatic
   H+ [periplasm] + L-tryptophan [periplasm] <-> H+ [cytosol] + L-tryptophan [cytosol]

412. thiosulfate(2-) diffusion extracellular to periplasm
   thiosulfate(2-) [extracellular space] <-> thiosulfate(2-) [periplasm]

413. thiosulfate transport via ABC system, periplasmatic, EC 3.6.3.25
   ATP [cytosol] + H2O [cytosol] + thiosulfate(2-) [periplasm] -> ADP [cytosol] + H+ [cytosol] + phosphate [cytosol] + thiosulfate(2-) [cytosol]

414. tetradecanoate (n-C14:0) diffusion extracellular to periplasm
   tetradecanoate (n-C14:0) [extracellular space] <-> tetradecanoate (n-C14:0) [periplasm]

415. Tetradecanoate transport via proton symport, periplasmatic
   H+ [periplasm] + tetradecanoate (n-C14:0) [periplasm] -> H+ [cytosol] + tetradecanoate (n-C14:0) [cytosol]

416. L-tyrosine diffusion extracellular to periplasm
   L-tyrosine [extracellular space] <-> L-tyrosine [periplasm]

417. L-tyrosine reversible transport via proton symport, periplasmatic
   H+ [periplasm] + L-tyrosine [periplasm] <-> H+ [cytosol] + L-tyrosine [cytosol]

418. uracil diffusion extracellular to periplasm
   uracil [extracellular space] <-> uracil [periplasm]

419. uracil transport in via proton symport, periplasmatic
   H+ [periplasm] + uracil [periplasm] -> H+ [cytosol] + uracil [cytosol]

420. Uridine diffusion extracellular to periplasm
   Uridine [extracellular space] <-> Uridine [periplasm]

421. Uridine Transport in via Proton Symport Reversible, periplasmatic
   H+ [periplasm] + Uridine [periplasm] <-> H+ [cytosol] + Uridine [cytosol]

422. L-valine diffusion extracellular to periplasm
   L-valine [extracellular space] <-> L-valine [periplasm]

423. L-valine transport via ABC system, periplasmatic
   ATP [cytosol] + H2O [cytosol] + L-valine [periplasm] -> ADP [cytosol] + H+ [cytosol] + phosphate [cytosol] + L-valine [cytosol]

424. L-valine reversible transport via proton symport, periplasmatic
   H+ [periplasm] + L-valine [periplasm] <-> H+ [cytosol] + L-valine [cytosol]

425. Xanthine diffusion extracellular to periplasm
   Xanthine [extracellular space] <-> Xanthine [periplasm]

426. xanthine transport in via proton symport, periplasmatic
   H+ [periplasm] + Xanthine [periplasm] -> H+ [cytosol] + Xanthine [cytosol]

427. xanthosine diffusion extracellular to periplasm
   xanthosine [extracellular space] <-> xanthosine [periplasm]

428. Xanthosine transport via proton symport (periplasm), periplasmatic
   H+ [periplasm] + xanthosine [periplasm] <-> H+ [cytosol] + xanthosine [cytosol]

429. aldehydo-D-xylose diffusion extracellular to periplasm
   aldehydo-D-xylose [extracellular space] <-> aldehydo-D-xylose [periplasm]

430. D-xylose transport via ABC system, periplasmatic
   ATP [cytosol] + H2O [cytosol] + aldehydo-D-xylose [periplasm] -> ADP [cytosol] + H+ [cytosol] + phosphate [cytosol] + aldehydo-D-xylose [cytosol]

431. D-Xylose Reversible Transport, periplasmatic
   aldehydo-D-xylose [periplasm] <-> aldehydo-D-xylose [cytosol]

432. Zinc diffusion extracellular to periplasm
   Zinc [extracellular space] <-> Zinc [periplasm]

433. zinc transport via ABC system, periplasmatic, EC 3.6.3.5
   ATP [cytosol] + H2O [cytosol] + Zinc [periplasm] -> ADP [cytosol] + H+ [cytosol] + phosphate [cytosol] + Zinc [cytosol]